Model Exported from COBRA Toolbox (pwendering/COMMIT): Transport (part 1 of 2)
Organism: an organism or community that the file does not name
357 reactions and 244 genes.
The model file names no subsystems; reactions are grouped by the subsystem or pathway that their identifiers have in BiGG, VMH, KEGG or MetaCyc, so a group may be only a fragment of its pathway.

1. MNXR94675_e
   1,2-Diacyl-sn-glycerol (didodecanoyl, n-C12:0) [extracellular space] → 1,2-Diacyl-sn-glycerol (didodecanoyl, n-C12:0) [cytosol]

2. MNXR94676_e
   1,2-Diacyl-sn-glycerol (ditetradecanoyl, n-C14:0) [extracellular space] → 1,2-Diacyl-sn-glycerol (ditetradecanoyl, n-C14:0) [cytosol]

3. MNXR94677_e
   1,2-Diacyl-sn-glycerol (ditetradec-7-enoyl, n-C14:1) [extracellular space] → 1,2-Diacyl-sn-glycerol (ditetradec-7-enoyl, n-C14:1) [cytosol]

4. MNXR94678_e
   1,2-Diacyl-sn-glycerol (dihexadecanoyl, n-C16:0) [extracellular space] → 1,2-Diacyl-sn-glycerol (dihexadecanoyl, n-C16:0) [cytosol]

5. MNXR94679_e
   1,2-Diacyl-sn-glycerol (dihexadec-9-enoyl, n-C16:1) [extracellular space] → 1,2-Diacyl-sn-glycerol (dihexadec-9-enoyl, n-C16:1) [cytosol]

6. MNXR94680_e
   1,2-Diacyl-sn-glycerol (dioctadecanoyl, n-C18:0) [extracellular space] → 1,2-Diacyl-sn-glycerol (dioctadecanoyl, n-C18:0) [cytosol]

7. MNXR94747_e
   2-hexadec-9-enoyl-sn-glycerol 3-phosphate [extracellular space] → 2-hexadec-9-enoyl-sn-glycerol 3-phosphate [cytosol]

8. MNXR94750_e
   2-Acyl-sn-glycero-3-phosphoethanolamine (n-C12:0) [extracellular space] → 2-Acyl-sn-glycero-3-phosphoethanolamine (n-C12:0) [cytosol]

9. MNXR94751_e
   2-Acyl-sn-glycero-3-phosphoethanolamine (n-C14:0) [extracellular space] → 2-Acyl-sn-glycero-3-phosphoethanolamine (n-C14:0) [cytosol]

10. MNXR94752_e
   2-Acyl-sn-glycero-3-phosphoethanolamine (n-C14:1) [extracellular space] → 2-Acyl-sn-glycero-3-phosphoethanolamine (n-C14:1) [cytosol]

11. MNXR94753_e
   2-Acyl-sn-glycero-3-phosphoethanolamine (n-C16:0) [extracellular space] → 2-Acyl-sn-glycero-3-phosphoethanolamine (n-C16:0) [cytosol]

12. MNXR94754_e
   2-Acyl-sn-glycero-3-phosphoethanolamine (n-C16:1) [extracellular space] → 2-Acyl-sn-glycero-3-phosphoethanolamine (n-C16:1) [cytosol]

13. MNXR94755_e
   2-Acyl-sn-glycero-3-phosphoethanolamine (n-C18:0) [extracellular space] → 2-Acyl-sn-glycero-3-phosphoethanolamine (n-C18:0) [cytosol]

14. MNXR94756_e
   2-Acyl-sn-glycero-3-phosphoethanolamine (n-C18:1) [extracellular space] → 2-Acyl-sn-glycero-3-phosphoethanolamine (n-C18:1) [cytosol]

15. MNXR94764_e
   2-Acyl-sn-glycero-3-phosphoglycerol (n-C12:0) [extracellular space] → 2-Acyl-sn-glycero-3-phosphoglycerol (n-C12:0) [cytosol]

16. MNXR94765_e
   2-Acyl-sn-glycero-3-phosphoglycerol (n-C14:0) [extracellular space] → 2-Acyl-sn-glycero-3-phosphoglycerol (n-C14:0) [cytosol]

17. MNXR94766_e
   2-Acyl-sn-glycero-3-phosphoglycerol (n-C14:1) [extracellular space] → 2-Acyl-sn-glycero-3-phosphoglycerol (n-C14:1) [cytosol]

18. MNXR94767_e
   2-Acyl-sn-glycero-3-phosphoglycerol (n-C16:0) [extracellular space] → 2-Acyl-sn-glycero-3-phosphoglycerol (n-C16:0) [cytosol]

19. MNXR94768_e
   2-Acyl-sn-glycero-3-phosphoglycerol (n-C16:1) [extracellular space] → 2-Acyl-sn-glycero-3-phosphoglycerol (n-C16:1) [cytosol]

20. MNXR94769_e
   2-Acyl-sn-glycero-3-phosphoglycerol (n-C18:0) [extracellular space] → 2-Acyl-sn-glycero-3-phosphoglycerol (n-C18:0) [cytosol]

21. MNXR94770_e
   2-Acyl-sn-glycero-3-phosphoglycerol (n-C18:1) [extracellular space] → 2-Acyl-sn-glycero-3-phosphoglycerol (n-C18:1) [cytosol]

22. MNXR94970_e
   H2O [cytosol] + ATP [cytosol] + L-alanine-D-glutamate-meso-2,6-diaminoheptanedioate [extracellular space] → H+ [cytosol] + ADP [cytosol] + Phosphate [cytosol] + L-alanine-D-glutamate-meso-2,6-diaminoheptanedioate [cytosol]
   Genes: (Soil764|Soil764.peg.2559 and Soil764|Soil764.peg.2560) or (Soil764|Soil764.peg.1385 and Soil764|Soil764.peg.2559 and Soil764|Soil764.peg.2560)

23. MNXR95050_e
   H2O [cytosol] + ATP [cytosol] + L-alanine-D-glutamate-meso-2,6-diaminoheptanedioate-D-alanine [extracellular space] → H+ [cytosol] + L-alanine-D-glutamate-meso-2,6-diaminoheptanedioate-D-alanine [cytosol] + ADP [cytosol] + Phosphate [cytosol]
   Genes: Soil764|Soil764.peg.2559 and Soil764|Soil764.peg.2560

24. MNXR95545_e
   H+ [extracellular space] + N-Acetyl-D-glucosamine(anhydrous)N-Acetylmuramyl-tripeptide [extracellular space] → H+ [cytosol] + N-Acetyl-D-glucosamine(anhydrous)N-Acetylmuramyl-tripeptide [cytosol]

25. MNXR95549_e
   H+ [extracellular space] + N-Acetyl-D-glucosamine(anhydrous)N-Acetylmuramyl-tetrapeptide [extracellular space] → H+ [cytosol] + N-Acetyl-D-glucosamine(anhydrous)N-Acetylmuramyl-tetrapeptide [cytosol]

26. MNXR95555_e
   H+ [extracellular space] + N-Acetyl-D-glucosamine(anhydrous)N-Acetylmuramic acid [extracellular space] → H+ [cytosol] + N-Acetyl-D-glucosamine(anhydrous)N-Acetylmuramic acid [cytosol]

27. MNXR95677_e
   H2O [cytosol] + ATP [cytosol] + D-Alanyl-D-alanine [extracellular space] → H+ [cytosol] + D-Alanyl-D-alanine [cytosol] + ADP [cytosol] + Phosphate [cytosol]
   Genes: (Soil764|Soil764.peg.1473 and Soil764|Soil764.peg.2559) or (Soil764|Soil764.peg.2558 and Soil764|Soil764.peg.2559) or (Soil764|Soil764.peg.1473 and Soil764|Soil764.peg.2558 and Soil764|Soil764.peg.2559) or (Soil764|Soil764.peg.1474 and Soil764|Soil764.peg.1657 and Soil764|Soil764.peg.2559 and Soil764|Soil764.peg.2560)

28. MNXR96066_e
   H+ [extracellular space] + L-Asparagine [extracellular space] ⇌ H+ [cytosol] + L-Asparagine [cytosol]
   Genes: Soil764|Soil764.peg.1744

29. MNXR96071_e
   Arsenite [cytosol] + Sodium [extracellular space] → Sodium [cytosol] + Arsenite [extracellular space]
   Genes: Soil764|Soil764.peg.257

30. MNXR96073_c
   Arsenite [cytosol] ⇌ Arsenite [extracellular space]
   Genes: Soil764|Soil764.peg.471

31. MNXR96072_e
   H2O [cytosol] + ATP [cytosol] + Arsenite [cytosol] → H+ [cytosol] + ADP [cytosol] + Phosphate [cytosol] + Arsenite [extracellular space]
   Genes: Soil764|Soil764.peg.471

32. MNXR96370_e
   Benzoate [extracellular space] ⇌ Benzoate [cytosol]
   Genes: none (spontaneous)

33. MNXR96371_e
   H+ [extracellular space] + Benzoate [extracellular space] → H+ [cytosol] + Benzoate [cytosol]
   Genes: Soil764|Soil764.peg.3229 or Soil764|Soil764.peg.3982

34. MNXR96656_e
   H2O [cytosol] + ATP [cytosol] + Cys-Gly [extracellular space] → H+ [cytosol] + Cys-Gly [cytosol] + ADP [cytosol] + Phosphate [cytosol]
   Genes: Soil764|Soil764.peg.1474 and Soil764|Soil764.peg.1657 and Soil764|Soil764.peg.2559 and Soil764|Soil764.peg.2560

35. MNXR96810_e
   CO2 [extracellular space] ⇌ CO2 [cytosol]
   Genes: none (spontaneous)

36. MNXR96905_e
   H2O [cytosol] + ATP [cytosol] + L-Carnitine [extracellular space] → H+ [cytosol] + L-Carnitine [cytosol] + ADP [cytosol] + Phosphate [cytosol]
   Genes: Soil764|Soil764.peg.1078 or (Soil764|Soil764.peg.1372 and Soil764|Soil764.peg.1373 and Soil764|Soil764.peg.1374 and Soil764|Soil764.peg.1375)

37. MNXR96907_e
   H+ [extracellular space] + L-Carnitine [extracellular space] ⇌ H+ [cytosol] + L-Carnitine [cytosol]
   Genes: Soil764|Soil764.peg.4007

38. MNXR138185_e
   H2O [cytosol] + ATP [cytosol] + Crotonobetaine [extracellular space] → H+ [cytosol] + ADP [cytosol] + Phosphate [cytosol] + Crotonobetaine [cytosol]

39. MNXR138186_e
   H+ [extracellular space] + Crotonobetaine [extracellular space] ⇌ H+ [cytosol] + Crotonobetaine [cytosol]
   Genes: Soil764|Soil764.peg.4007

40. MNXR97037_e
   2 H+ [cytosol] + Menaquinol 7 [cytosol] + 0.5 O2 [cytosol] → Menaquinone 7 [cytosol] + H2O [cytosol] + 2 H+ [extracellular space]
   Genes: Soil764|Soil764.peg.849

41. MNXR97031_e
   2 H+ [cytosol] + Ubiquinol-8 [cytosol] + 0.5 O2 [cytosol] → H2O [cytosol] + Ubiquinone-8 [cytosol] + 2 H+ [extracellular space]
   Genes: Soil764|Soil764.peg.848 and Soil764|Soil764.peg.849 and Soil764|Soil764.peg.850

42. MNXR97135_e
   H+ [extracellular space] + D-Alanine [extracellular space] → H+ [cytosol] + D-Alanine [cytosol]
   Genes: Soil764|Soil764.peg.4044

43. MNXR99144_e
   CoA [cytosol] + ATP [cytosol] + H+ [extracellular space] + Dodecanoate (n-C12:0) [extracellular space] → H+ [cytosol] + Diphosphate [cytosol] + AMP [cytosol] + Dodecanoyl-CoA (n-C12:0CoA) [cytosol]
   Genes: Soil764|Soil764.peg.2937 or Soil764|Soil764.peg.467 or Soil764|Soil764.peg.544

44. MNXR99147_e
   CoA [cytosol] + ATP [cytosol] + H+ [extracellular space] + Tetradecanoate (n-C14:0) [extracellular space] → H+ [cytosol] + Diphosphate [cytosol] + AMP [cytosol] + Tetradecanoyl-CoA (n-C14:0CoA) [cytosol]
   Genes: Soil764|Soil764.peg.2937 or Soil764|Soil764.peg.467 or Soil764|Soil764.peg.544

45. MNXR99149_e
   CoA [cytosol] + ATP [cytosol] + H+ [extracellular space] + Tetradecenoate (n-C14:1) [extracellular space] → H+ [cytosol] + Diphosphate [cytosol] + AMP [cytosol] + Tetradecenoyl-CoA (n-C14:1CoA) [cytosol]
   Genes: Soil764|Soil764.peg.467 or Soil764|Soil764.peg.544

46. MNXR99155_e
   CoA [cytosol] + ATP [cytosol] + H+ [extracellular space] + Hexadecanoate (n-C16:0) [extracellular space] → H+ [cytosol] + Diphosphate [cytosol] + AMP [cytosol] + Palmitoyl-CoA (n-C16:0CoA) [cytosol]
   Genes: Soil764|Soil764.peg.2937 or Soil764|Soil764.peg.467 or Soil764|Soil764.peg.544

47. MNXR99158_e
   CoA [cytosol] + ATP [cytosol] + H+ [extracellular space] + Hexadecenoate (n-C16:1) [extracellular space] → H+ [cytosol] + Diphosphate [cytosol] + AMP [cytosol] + Hexadecenoyl-CoA (n-C16:1CoA) [cytosol]
   Genes: Soil764|Soil764.peg.467 or Soil764|Soil764.peg.544

48. MNXR99167_e
   CoA [cytosol] + ATP [cytosol] + H+ [extracellular space] + Octadecanoate (n-C18:0) [extracellular space] → H+ [cytosol] + Diphosphate [cytosol] + AMP [cytosol] + Stearoyl-CoA (n-C18:0CoA) [cytosol]
   Genes: Soil764|Soil764.peg.467 or Soil764|Soil764.peg.544

49. MNXR99173_e
   CoA [cytosol] + ATP [cytosol] + H+ [extracellular space] + Octadecenoate (n-C18:1) [extracellular space] → H+ [cytosol] + Diphosphate [cytosol] + AMP [cytosol] + Octadecenoyl-CoA (n-C18:1CoA) [cytosol]
   Genes: Soil764|Soil764.peg.467 or Soil764|Soil764.peg.544

50. MNXR99204_e
   CoA [cytosol] + ATP [cytosol] + H+ [extracellular space] + Hexanoate (n-C6:0) [extracellular space] → H+ [cytosol] + Diphosphate [cytosol] + AMP [cytosol] + Hexanoyl-CoA (n-C6:0CoA) [cytosol]
   Genes: Soil764|Soil764.peg.2937 or Soil764|Soil764.peg.467 or Soil764|Soil764.peg.544

51. MNXR99476_e
   3 H+ [cytosol] + Ubiquinone-8 [cytosol] + Formate [cytosol] → CO2 [cytosol] + Ubiquinol-8 [cytosol] + 2 H+ [extracellular space]
   Genes: Soil764|Soil764.peg.970 and Soil764|Soil764.peg.971

52. MNXR99525_e
   H2O [cytosol] + ATP [cytosol] + Fe3+ [extracellular space] → H+ [cytosol] + Fe3+ [cytosol] + ADP [cytosol] + Phosphate [cytosol]
   Genes: Soil764|Soil764.peg.1031 or Soil764|Soil764.peg.3574

53. MNXR99522_e
   Fe3+ [extracellular space] → Fe3+ [cytosol]
   Genes: Soil764|Soil764.peg.455 and Soil764|Soil764.peg.456 and Soil764|Soil764.peg.457

54. MNXR99620_e
   Formate [cytosol] → Formate [extracellular space]

55. MNXR99478_e
   2 H+ [cytosol] + Ubiquinone-8 [cytosol] + Formate [extracellular space] → Ubiquinol-8 [cytosol] + H+ [extracellular space] + CO2 [extracellular space]
   Genes: Soil764|Soil764.peg.970 or Soil764|Soil764.peg.971 or (Soil764|Soil764.peg.970 and Soil764|Soil764.peg.971)

56. MNXR99479_e
   2 H+ [cytosol] + Ubiquinone-8 [cytosol] + Formate [extracellular space] → CO2 [cytosol] + Ubiquinol-8 [cytosol] + H+ [extracellular space]
   Genes: Soil764|Soil764.peg.970 and Soil764|Soil764.peg.971

57. MNXR99480_e
   2 H+ [cytosol] + Menaquinone 8 [cytosol] + Formate [extracellular space] → Menaquinol 8 [cytosol] + H+ [extracellular space] + CO2 [extracellular space]
   Genes: Soil764|Soil764.peg.970 or Soil764|Soil764.peg.971 or (Soil764|Soil764.peg.970 and Soil764|Soil764.peg.971)

58. MNXR97032_e
   2 H+ [cytosol] + Menaquinol 8 [cytosol] + 0.5 O2 [cytosol] → H2O [cytosol] + Menaquinone 8 [cytosol] + 2 H+ [extracellular space]
   Genes: Soil764|Soil764.peg.848 and Soil764|Soil764.peg.849 and Soil764|Soil764.peg.850

59. MNXR99477_e
   3 H+ [cytosol] + Formate [cytosol] + Menaquinone 8 [cytosol] → CO2 [cytosol] + Menaquinol 8 [cytosol] + 2 H+ [extracellular space]
   Genes: Soil764|Soil764.peg.970 and Soil764|Soil764.peg.971

60. MNXR138201_e
   H+ [cytosol] + Menaquinol 8 [cytosol] + 2 Ferricytochrome c C42H52FeN8O6S2 [cytosol] → Menaquinone 8 [cytosol] + 3 H+ [extracellular space] + 2 Ferrocytochrome C [cytosol]
   Genes: Soil764|Soil764.peg.2434

61. MNXR99481_e
   2 H+ [cytosol] + Menaquinone 8 [cytosol] + Formate [extracellular space] → CO2 [cytosol] + Menaquinol 8 [cytosol] + H+ [extracellular space]
   Genes: Soil764|Soil764.peg.970 and Soil764|Soil764.peg.971

62. MNXR101988_e
   2 H+ [cytosol] + Nitrate [cytosol] + Menaquinol 8 [cytosol] → Nitrite [cytosol] + H2O [cytosol] + Menaquinone 8 [cytosol] + 2 H+ [extracellular space]
   Genes: Soil764|Soil764.peg.1170 and Soil764|Soil764.peg.1171 and Soil764|Soil764.peg.1172 and Soil764|Soil764.peg.1173

63. MNXR101912_e
   Nitrite [cytosol] → Nitrite [extracellular space]
   Genes: Soil764|Soil764.peg.1169 or Soil764|Soil764.peg.499

64. MNXR101984_c
   H+ [extracellular space] + Nitrite [extracellular space] ⇌ H+ [cytosol] + Nitrite [cytosol]
   Genes: Soil764|Soil764.peg.3468 or Soil764|Soil764.peg.499

65. MNXR101995_e
   Nitrite [cytosol] + Nitrate [extracellular space] → Nitrate [cytosol] + Nitrite [extracellular space]
   Genes: Soil764|Soil764.peg.1169

66. MNXR101986_e
   2 H+ [cytosol] + Ubiquinol-8 [cytosol] + Nitrate [cytosol] → Nitrite [cytosol] + H2O [cytosol] + Ubiquinone-8 [cytosol] + 2 H+ [extracellular space]
   Genes: Soil764|Soil764.peg.1170 and Soil764|Soil764.peg.1171 and Soil764|Soil764.peg.1172 and Soil764|Soil764.peg.1173

67. MNXR138656_e
   4 H+ [cytosol] + Nitrate [cytosol] + 2 Ferrocytochrome C [cytosol] → Nitrite [cytosol] + H2O [cytosol] + 2 H+ [extracellular space] + 2 Ferricytochrome c C42H52FeN8O6S2 [cytosol]

68. MNXR96965_e
   2 H+ [cytosol] + Ubiquinol [cytosol] + 2 Ferricytochrome c C42H52FeN8O6S2 [cytosol] → Ubiquinone [cytosol] + 2 H+ [extracellular space] + 2 Ferrocytochrome c C42H53FeN8O6S2 [cytosol]
   Genes: Soil764|Soil764.peg.2240 and Soil764|Soil764.peg.2241 and Soil764|Soil764.peg.2242

69. MNXR138190_c
   6 H+ [cytosol] + 0.5 O2 [cytosol] + 2 Ferrocytochrome C [cytosol] ⇌ H2O [cytosol] + 4 H+ [extracellular space] + 2 Ferricytochrome c C42H52FeN8O6S2 [cytosol]
   Genes: Soil764|Soil764.peg.189 or (Soil764|Soil764.peg.2235 and Soil764|Soil764.peg.2243 and Soil764|Soil764.peg.2039) or Soil764|Soil764.peg.2236 or Soil764|Soil764.peg.188

70. MNXR102059_e
   2 H+ [cytosol] + Menaquinol 7 [cytosol] + Nitrate [cytosol] → Nitrite [cytosol] + Menaquinone 7 [cytosol] + H2O [cytosol] + 2 H+ [extracellular space]
   Genes: Soil764|Soil764.peg.500

71. MNXR101993_c
   H+ [extracellular space] + Nitrate [extracellular space] ⇌ H+ [cytosol] + Nitrate [cytosol]
   Genes: Soil764|Soil764.peg.499 or Soil764|Soil764.peg.3468

72. MNXR101874_e
   3 H+ [cytosol] + NADH [cytosol] + Menaquinone 8 [cytosol] → Menaquinol 8 [cytosol] + NAD+ [cytosol] + 2 H+ [extracellular space]
   Genes: Soil764|Soil764.peg.3623

73. MNXR100466_e
   H+ [extracellular space] + Guanine [extracellular space] → H+ [cytosol] + Guanine [cytosol]
   Genes: Soil764|Soil764.peg.2289

74. MNXR100465_e
   Guanine [extracellular space] ⇌ Guanine [cytosol]

75. MNXR98641_e
   H2O [extracellular space] ⇌ H2O [cytosol]
   Genes: Soil764|Soil764.peg.1635 (can also be spontaneous)

76. MNXR100583_e
   H+ [extracellular space] + Hexadecanoate (n-C16:0) [extracellular space] → H+ [cytosol] + Hexadecanoate (n-C16:0) [cytosol]
   Genes: Soil764|Soil764.peg.176

77. MNXR100622_e
   H+ [extracellular space] + Hexanoate (n-C6:0) [extracellular space] ⇌ H+ [cytosol] + Hexanoate (n-C6:0) [cytosol]
   Genes: Soil764|Soil764.peg.2334

78. MNXR100644_e
   H2O [cytosol] + ATP [cytosol] + L-Histidine [extracellular space] → H+ [cytosol] + L-Histidine [cytosol] + ADP [cytosol] + Phosphate [cytosol]
   Genes: Soil764|Soil764.peg.2951

79. MNXR100645_e
   H+ [extracellular space] + L-Histidine [extracellular space] ⇌ H+ [cytosol] + L-Histidine [cytosol]
   Genes: Soil764|Soil764.peg.2166 or Soil764|Soil764.peg.669

80. MNXR100821_e
   H2O [cytosol] + ATP [cytosol] + L-Isoleucine [extracellular space] → H+ [cytosol] + L-Isoleucine [cytosol] + ADP [cytosol] + Phosphate [cytosol]
   Genes: (Soil764|Soil764.peg.1031 and Soil764|Soil764.peg.587) or (Soil764|Soil764.peg.586 and Soil764|Soil764.peg.587 and Soil764|Soil764.peg.589)

81. MNXR100822_e
   H+ [extracellular space] + L-Isoleucine [extracellular space] ⇌ H+ [cytosol] + L-Isoleucine [cytosol]

82. MNXR100846_e
   H2O [cytosol] + ATP [cytosol] + Myo-Inositol [extracellular space] → H+ [cytosol] + Myo-Inositol [cytosol] + ADP [cytosol] + Phosphate [cytosol]
   Genes: Soil764|Soil764.peg.1806 and Soil764|Soil764.peg.2035 and Soil764|Soil764.peg.2036

83. MNXR100841_e
   H+ [extracellular space] + Myo-Inositol [extracellular space] ⇌ H+ [cytosol] + Myo-Inositol [cytosol]
   Genes: Soil764|Soil764.peg.3488

84. MNXR101054_e
   H2O [cytosol] + ATP [cytosol] + L-Leucine [extracellular space] → H+ [cytosol] + L-Leucine [cytosol] + ADP [cytosol] + Phosphate [cytosol]
   Genes: (Soil764|Soil764.peg.1031 and Soil764|Soil764.peg.587) or (Soil764|Soil764.peg.586 and Soil764|Soil764.peg.587 and Soil764|Soil764.peg.589)

85. MNXR101055_e
   H+ [extracellular space] + L-Leucine [extracellular space] ⇌ H+ [cytosol] + L-Leucine [cytosol]

86. MNXR101731_e
   2 Undecaprenyl-diphospho-N-acetylmuramoyl-(N-acetylglucosamine)-L-ala-D-glu-meso-2,6-diaminopimeloyl-D-ala-D-ala [cytosol] → 2 H+ [cytosol] + 2 Undecaprenyl diphosphate [cytosol] + Two linked disacharide pentapeptide murein units (uncrosslinked, middle of chain) [extracellular space]
   Genes: Soil764|Soil764.peg.18 or Soil764|Soil764.peg.1933 or Soil764|Soil764.peg.338

87. MNXR101732_e
   Two linked disacharide pentapeptide murein units (uncrosslinked, middle of chain) [extracellular space] + Undecaprenyl-diphospho-N-acetylmuramoyl-(N-acetylglucosamine)-L-ala-D-glu-meso-2,6-diaminopimeloyl-D-ala-D-ala [cytosol] → H+ [cytosol] + Undecaprenyl diphosphate [cytosol] + Three linked disacharide pentapeptide murein units (uncrosslinked, middle of chain) [extracellular space]

88. MNXR101802_e
   H2O [cytosol] + Sodium [cytosol] + ATP [cytosol] → H+ [cytosol] + ADP [cytosol] + Phosphate [cytosol] + Sodium [extracellular space]
   Genes: Soil764|Soil764.peg.2091

89. MNXR101873_e
   4.5 H+ [cytosol] + NADH [cytosol] + Ubiquinone-8 [cytosol] → Ubiquinol-8 [cytosol] + NAD+ [cytosol] + 3.5 H+ [extracellular space]
   Genes: Soil764|Soil764.peg.3623

90. MNXR101875_e
   3.8 H+ [cytosol] + NADH [cytosol] + 2-Demethylmenaquinone 8 [cytosol] → 2-Demethylmenaquinol 8 [cytosol] + NAD+ [cytosol] + 2.8 H+ [extracellular space]
   Genes: Soil764|Soil764.peg.3623

91. MNXR101803_e
   Sodium [cytosol] + H+ [extracellular space] → H+ [cytosol] + Sodium [extracellular space]
   Genes: Soil764|Soil764.peg.1616 or Soil764|Soil764.peg.2288 or Soil764|Soil764.peg.3623 or Soil764|Soil764.peg.3624 or Soil764|Soil764.peg.3625 or Soil764|Soil764.peg.3628 or (Soil764|Soil764.peg.3623 and Soil764|Soil764.peg.3624) or (Soil764|Soil764.peg.3623 and Soil764|Soil764.peg.3624 and Soil764|Soil764.peg.3628)

92. MNXR101991_e
   H2O [cytosol] + ATP [cytosol] + Nitrate [extracellular space] → H+ [cytosol] + Nitrate [cytosol] + ADP [cytosol] + Phosphate [cytosol]
   Genes: Soil764|Soil764.peg.2359 and Soil764|Soil764.peg.937

93. MNXR102090_e
   O2 [extracellular space] ⇌ O2 [cytosol]
   Genes: none (spontaneous)

94. MNXR102304_e
   H2O [cytosol] + ATP [cytosol] + 1,2-didodecanoyl-sn-glycerol 3-phosphate [cytosol] → H+ [cytosol] + ADP [cytosol] + Phosphate [cytosol] + 1,2-didodecanoyl-sn-glycerol 3-phosphate [extracellular space]
   Genes: Soil764|Soil764.peg.1029 or Soil764|Soil764.peg.3456 or Soil764|Soil764.peg.3505

95. MNXR102305_e
   H2O [cytosol] + ATP [cytosol] + 1,2-ditetradecanoyl-sn-glycerol 3-phosphate [cytosol] → H+ [cytosol] + ADP [cytosol] + Phosphate [cytosol] + 1,2-ditetradecanoyl-sn-glycerol 3-phosphate [extracellular space]
   Genes: Soil764|Soil764.peg.1029 or Soil764|Soil764.peg.3456 or Soil764|Soil764.peg.3505

96. MNXR102306_e
   H2O [cytosol] + ATP [cytosol] + 1,2-ditetradec-7-enoyl-sn-glycerol 3-phosphate [cytosol] → H+ [cytosol] + ADP [cytosol] + Phosphate [cytosol] + 1,2-ditetradec-7-enoyl-sn-glycerol 3-phosphate [extracellular space]
   Genes: Soil764|Soil764.peg.1029 or Soil764|Soil764.peg.3456 or Soil764|Soil764.peg.3505

97. MNXR102307_e
   1,2-dihexadecanoyl-sn-glycerol 3-phosphate [cytosol] + H2O [cytosol] + ATP [cytosol] → H+ [cytosol] + ADP [cytosol] + Phosphate [cytosol] + 1,2-dihexadecanoyl-sn-glycerol 3-phosphate [extracellular space]
   Genes: Soil764|Soil764.peg.1029 or Soil764|Soil764.peg.3456 or Soil764|Soil764.peg.3505

98. MNXR102308_e
   H2O [cytosol] + ATP [cytosol] + 1,2-dihexadec-9-enoyl-sn-glycerol 3-phosphate [cytosol] → H+ [cytosol] + ADP [cytosol] + Phosphate [cytosol] + 1,2-dihexadec-9-enoyl-sn-glycerol 3-phosphate [extracellular space]
   Genes: Soil764|Soil764.peg.1029 or Soil764|Soil764.peg.3456 or Soil764|Soil764.peg.3505

99. MNXR102309_e
   H2O [cytosol] + ATP [cytosol] + 1,2-dioctadecanoyl-sn-glycerol 3-phosphate [cytosol] → H+ [cytosol] + ADP [cytosol] + Phosphate [cytosol] + 1,2-dioctadecanoyl-sn-glycerol 3-phosphate [extracellular space]
   Genes: Soil764|Soil764.peg.1029 or Soil764|Soil764.peg.3456 or Soil764|Soil764.peg.3505

100. MNXR102310_e
   H2O [cytosol] + ATP [cytosol] + 1,2-dioctadec-11-enoyl-sn-glycerol 3-phosphate [cytosol] → H+ [cytosol] + ADP [cytosol] + Phosphate [cytosol] + 1,2-dioctadec-11-enoyl-sn-glycerol 3-phosphate [extracellular space]
   Genes: Soil764|Soil764.peg.1029 or Soil764|Soil764.peg.3456 or Soil764|Soil764.peg.3505

101. MNXR102441_e
   H2O [cytosol] + Phosphatidylethanolamine (didodecanoyl, n-C12:0) [cytosol] + ATP [cytosol] → H+ [cytosol] + ADP [cytosol] + Phosphate [cytosol] + Phosphatidylethanolamine (didodecanoyl, n-C12:0) [extracellular space]
   Genes: Soil764|Soil764.peg.1029 or Soil764|Soil764.peg.3456 or Soil764|Soil764.peg.3505

102. MNXR102442_e
   H2O [cytosol] + Phosphatidylethanolamine (ditetradecanoyl, n-C14:0) [cytosol] + ATP [cytosol] → H+ [cytosol] + ADP [cytosol] + Phosphate [cytosol] + Phosphatidylethanolamine (ditetradecanoyl, n-C14:0) [extracellular space]
   Genes: Soil764|Soil764.peg.1029 or Soil764|Soil764.peg.3456 or Soil764|Soil764.peg.3505

103. MNXR102443_e
   H2O [cytosol] + ATP [cytosol] + Phosphatidylethanolamine (ditetradec-7-enoyl, n-C14:1) [cytosol] → H+ [cytosol] + ADP [cytosol] + Phosphate [cytosol] + Phosphatidylethanolamine (ditetradec-7-enoyl, n-C14:1) [extracellular space]
   Genes: Soil764|Soil764.peg.1029 or Soil764|Soil764.peg.3456 or Soil764|Soil764.peg.3505

104. MNXR102444_e
   H2O [cytosol] + ATP [cytosol] + Phosphatidylethanolamine (dihexadecanoyl, n-C16:0) [cytosol] → H+ [cytosol] + ADP [cytosol] + Phosphate [cytosol] + Phosphatidylethanolamine (dihexadecanoyl, n-C16:0) [extracellular space]
   Genes: Soil764|Soil764.peg.1029 or Soil764|Soil764.peg.3456 or Soil764|Soil764.peg.3505

105. MNXR102445_e
   H2O [cytosol] + ATP [cytosol] + Phosphatidylethanolamine (dihexadec-9enoyl, n-C16:1) [cytosol] → H+ [cytosol] + ADP [cytosol] + Phosphate [cytosol] + Phosphatidylethanolamine (dihexadec-9enoyl, n-C16:1) [extracellular space]
   Genes: Soil764|Soil764.peg.1029 or Soil764|Soil764.peg.3456 or Soil764|Soil764.peg.3505

106. MNXR102450_e
   H2O [cytosol] + ATP [cytosol] + Phosphatidylethanolamine (dioctadecanoyl, n-C18:0) [cytosol] → H+ [cytosol] + ADP [cytosol] + Phosphate [cytosol] + Phosphatidylethanolamine (dioctadecanoyl, n-C18:0) [extracellular space]
   Genes: Soil764|Soil764.peg.1029 or Soil764|Soil764.peg.3456 or Soil764|Soil764.peg.3505

107. MNXR102459_e
   H2O [cytosol] + Phosphatidylethanolamine (dioctadec-11-enoyl, n-C18:1) [cytosol] + ATP [cytosol] → H+ [cytosol] + ADP [cytosol] + Phosphate [cytosol] + Phosphatidylethanolamine (dioctadec-11-enoyl, n-C18:1) [extracellular space]
   Genes: Soil764|Soil764.peg.1029 or Soil764|Soil764.peg.3456 or Soil764|Soil764.peg.3505

108. MNXR102516_e
   Phosphatidylglycerol (didodecanoyl, n-C12:0) [cytosol] + H2O [cytosol] + ATP [cytosol] → H+ [cytosol] + ADP [cytosol] + Phosphate [cytosol] + Phosphatidylglycerol (didodecanoyl, n-C12:0) [extracellular space]
   Genes: Soil764|Soil764.peg.1029 or Soil764|Soil764.peg.3456 or Soil764|Soil764.peg.3505

109. MNXR102517_e
   H2O [cytosol] + ATP [cytosol] + Phosphatidylglycerol (ditetradecanoyl, n-C14:0) [cytosol] → H+ [cytosol] + ADP [cytosol] + Phosphate [cytosol] + Phosphatidylglycerol (ditetradecanoyl, n-C14:0) [extracellular space]
   Genes: Soil764|Soil764.peg.1029 or Soil764|Soil764.peg.3456 or Soil764|Soil764.peg.3505

110. MNXR102518_e
   H2O [cytosol] + Phosphatidylglycerol (ditetradec-7-enoyl, n-C14:1) [cytosol] + ATP [cytosol] → H+ [cytosol] + ADP [cytosol] + Phosphate [cytosol] + Phosphatidylglycerol (ditetradec-7-enoyl, n-C14:1) [extracellular space]
   Genes: Soil764|Soil764.peg.1029 or Soil764|Soil764.peg.3456 or Soil764|Soil764.peg.3505

111. MNXR102519_e
   H2O [cytosol] + ATP [cytosol] + Phosphatidylglycerol (dihexadecanoyl, n-C16:0) [cytosol] → H+ [cytosol] + ADP [cytosol] + Phosphate [cytosol] + Phosphatidylglycerol (dihexadecanoyl, n-C16:0) [extracellular space]
   Genes: Soil764|Soil764.peg.1029 or Soil764|Soil764.peg.3456 or Soil764|Soil764.peg.3505

112. MNXR102520_e
   H2O [cytosol] + ATP [cytosol] + Phosphatidylglycerol (dihexadec-9-enoyl, n-C16:1) [cytosol] → H+ [cytosol] + ADP [cytosol] + Phosphate [cytosol] + Phosphatidylglycerol (dihexadec-9-enoyl, n-C16:1) [extracellular space]
   Genes: Soil764|Soil764.peg.1029 or Soil764|Soil764.peg.3456 or Soil764|Soil764.peg.3505

113. MNXR102521_e
   H2O [cytosol] + ATP [cytosol] + Phosphatidylglycerol (dioctadecanoyl, n-C18:0) [cytosol] → H+ [cytosol] + ADP [cytosol] + Phosphate [cytosol] + Phosphatidylglycerol (dioctadecanoyl, n-C18:0) [extracellular space]
   Genes: Soil764|Soil764.peg.1029 or Soil764|Soil764.peg.3456 or Soil764|Soil764.peg.3505

114. MNXR102524_e
   Phosphatidylglycerol (dioctadec-11-enoyl, n-C18:1) [cytosol] + H2O [cytosol] + ATP [cytosol] → H+ [cytosol] + ADP [cytosol] + Phosphate [cytosol] + Phosphatidylglycerol (dioctadec-11-enoyl, n-C18:1) [extracellular space]
   Genes: Soil764|Soil764.peg.1029 or Soil764|Soil764.peg.3456 or Soil764|Soil764.peg.3505

115. MNXR102550_e
   H2O [cytosol] + ATP [cytosol] + Phosphatidylglycerophosphate (didodecanoyl, n-C12:0) [cytosol] → H+ [cytosol] + ADP [cytosol] + Phosphate [cytosol] + Phosphatidylglycerophosphate (didodecanoyl, n-C12:0) [extracellular space]
   Genes: Soil764|Soil764.peg.1029 or Soil764|Soil764.peg.3456 or Soil764|Soil764.peg.3505

116. MNXR102551_e
   H2O [cytosol] + ATP [cytosol] + Phosphatidylglycerophosphate (ditetradecanoyl, n-C14:0) [cytosol] → H+ [cytosol] + ADP [cytosol] + Phosphate [cytosol] + Phosphatidylglycerophosphate (ditetradecanoyl, n-C14:0) [extracellular space]
   Genes: Soil764|Soil764.peg.1029 or Soil764|Soil764.peg.3456 or Soil764|Soil764.peg.3505

117. MNXR102552_e
   H2O [cytosol] + ATP [cytosol] + Phosphatidylglycerophosphate (ditetradec-7-enoyl, n-C14:1) [cytosol] → H+ [cytosol] + ADP [cytosol] + Phosphate [cytosol] + Phosphatidylglycerophosphate (ditetradec-7-enoyl, n-C14:1) [extracellular space]
   Genes: Soil764|Soil764.peg.1029 or Soil764|Soil764.peg.3456 or Soil764|Soil764.peg.3505

118. MNXR102553_e
   H2O [cytosol] + ATP [cytosol] + Phosphatidylglycerophosphate (dihexadecanoyl, n-C16:0) [cytosol] → H+ [cytosol] + ADP [cytosol] + Phosphate [cytosol] + Phosphatidylglycerophosphate (dihexadecanoyl, n-C16:0) [extracellular space]
   Genes: Soil764|Soil764.peg.1029 or Soil764|Soil764.peg.3456 or Soil764|Soil764.peg.3505

119. MNXR102554_e
   H2O [cytosol] + ATP [cytosol] + Phosphatidylglycerophosphate (dihexadec-9-enoyl, n-C16:1) [cytosol] → H+ [cytosol] + ADP [cytosol] + Phosphate [cytosol] + Phosphatidylglycerophosphate (dihexadec-9-enoyl, n-C16:1) [extracellular space]
   Genes: Soil764|Soil764.peg.1029 or Soil764|Soil764.peg.3456 or Soil764|Soil764.peg.3505

120. MNXR102555_e
   H2O [cytosol] + ATP [cytosol] + Phosphatidylglycerophosphate (dioctadecanoyl, n-C18:0) [cytosol] → H+ [cytosol] + ADP [cytosol] + Phosphate [cytosol] + Phosphatidylglycerophosphate (dioctadecanoyl, n-C18:0) [extracellular space]
   Genes: Soil764|Soil764.peg.1029 or Soil764|Soil764.peg.3456 or Soil764|Soil764.peg.3505

121. MNXR102558_e
   H2O [cytosol] + ATP [cytosol] + Phosphatidylglycerophosphate (dioctadec-11-enoyl, n-C18:1) [cytosol] → H+ [cytosol] + ADP [cytosol] + Phosphate [cytosol] + Phosphatidylglycerophosphate (dioctadec-11-enoyl, n-C18:1) [extracellular space]
   Genes: Soil764|Soil764.peg.1029 or Soil764|Soil764.peg.3456 or Soil764|Soil764.peg.3505

122. MNXR102624_e
   H2O [cytosol] + Protoheme [cytosol] + ATP [cytosol] → H+ [cytosol] + ADP [cytosol] + Phosphate [cytosol] + Protoheme [extracellular space]
   Genes: Soil764|Soil764.peg.2159 and Soil764|Soil764.peg.2411

123. MNXR102870_e
   H2O [cytosol] + ATP [cytosol] + Phosphate [extracellular space] → H+ [cytosol] + ADP [cytosol] + 2 Phosphate [cytosol]
   Genes: Soil764|Soil764.peg.2486 or Soil764|Soil764.peg.2487

124. MNXR102872_e
   H+ [extracellular space] + Phosphate [extracellular space] ⇌ H+ [cytosol] + Phosphate [cytosol]
   Genes: Soil764|Soil764.peg.2490

125. MNXR104351_e
   H2O [cytosol] + ATP [cytosol] + L-Serine [extracellular space] → H+ [cytosol] + L-Serine [cytosol] + ADP [cytosol] + Phosphate [cytosol]
   Genes: Soil764|Soil764.peg.3427

126. MNXR104352_e
   H+ [extracellular space] + L-Serine [extracellular space] ⇌ H+ [cytosol] + L-Serine [cytosol]

127. MNXR138842_e
   Phosphoenolpyruvate [cytosol] + Sucrose [extracellular space] → Pyruvate [cytosol] + Sucrose 6-phosphate [cytosol]
   Genes: Soil764|Soil764.peg.4013

128. MNXR104643_c
   Phosphoenolpyruvate [cytosol] + Sucrose [extracellular space] ⇌ 6 Phosphosucrose [cytosol] + Pyruvate [cytosol]
   Genes: Soil764|Soil764.peg.1773 and Soil764|Soil764.peg.2632

129. MNXR104639_e
   H2O [cytosol] + ATP [cytosol] + Sucrose [extracellular space] → H+ [cytosol] + Sucrose [cytosol] + ADP [cytosol] + Phosphate [cytosol]
   Genes: Soil764|Soil764.peg.3344 and Soil764|Soil764.peg.38

130. MNXR104805_e
   NADH [cytosol] + NADP+ [cytosol] + 2 H+ [extracellular space] → 2 H+ [cytosol] + NADPH [cytosol] + NAD+ [cytosol]
   Genes: Soil764|Soil764.peg.1822

131. MNXR105187_e
   H2O [cytosol] + ATP [cytosol] + L-Valine [extracellular space] → H+ [cytosol] + L-Valine [cytosol] + ADP [cytosol] + Phosphate [cytosol]
   Genes: (Soil764|Soil764.peg.1031 and Soil764|Soil764.peg.587) or (Soil764|Soil764.peg.586 and Soil764|Soil764.peg.587 and Soil764|Soil764.peg.589)

132. MNXR105188_e
   H+ [extracellular space] + L-Valine [extracellular space] ⇌ H+ [cytosol] + L-Valine [cytosol]

133. MNXR100753_c
   2 H+ [cytosol] + H2 [cytosol] + Ubiquinone-8 [cytosol] → Ubiquinol-8 [cytosol] + 2 H+ [extracellular space]
   Genes: Soil764|Soil764.peg.848 and Soil764|Soil764.peg.1182

134. MNXR136581_c
   H+ [cytosol] + Diphosphate [cytosol] → H+ [extracellular space] + PPi [extracellular space]
   Genes: Soil764|Soil764.peg.1010 or Soil764|Soil764.peg.2490

135. MNXR96495_c
   H2O [cytosol] + ATP [cytosol] + Cd2 plus [cytosol] → H+ [cytosol] + ADP [cytosol] + Phosphate [cytosol] + Cd2 plus [extracellular space]
   Genes: Soil764|Soil764.peg.4031 or Soil764|Soil764.peg.321 or Soil764|Soil764.peg.1849

136. MNXR96498_c
   Cd2 plus [cytosol] + H+ [extracellular space] + Potassium [extracellular space] ⇌ H+ [cytosol] + Potassium [cytosol] + Cd2 plus [extracellular space]
   Genes: Soil764|Soil764.peg.2298

137. MNXR100939_e
   Potassium [cytosol] + H+ [extracellular space] → H+ [cytosol] + Potassium [extracellular space]
   Genes: Soil764|Soil764.peg.2846 or Soil764|Soil764.peg.3621 or Soil764|Soil764.peg.3651

138. MNXR134967_e
   H+ [extracellular space] + Potassium [extracellular space] + Cadmium [cytosol] → H+ [cytosol] + Potassium [cytosol] + Cadmium [extracellular space]
   Genes: Soil764|Soil764.peg.1655

139. MNXR135740_e
   Cadmium [extracellular space] → Cadmium [cytosol]

140. MNXR134966_e
   H2O [cytosol] + ATP [cytosol] + Cadmium [cytosol] → H+ [cytosol] + ADP [cytosol] + Phosphate [cytosol] + Cadmium [extracellular space]
   Genes: Soil764|Soil764.peg.2098

141. MNXR135739_e
   H+ [extracellular space] + Cadmium [cytosol] → H+ [cytosol] + Cadmium [extracellular space]
   Genes: Soil764|Soil764.peg.2298

142. MNXR101907_e
   Potassium [cytosol] + Sodium [extracellular space] → Sodium [cytosol] + Potassium [extracellular space]
   Genes: Soil764|Soil764.peg.3620

143. MNXR96822_e
   Co2+ [cytosol] + H+ [extracellular space] + Potassium [extracellular space] → H+ [cytosol] + Potassium [cytosol] + Co2+ [extracellular space]
   Genes: Soil764|Soil764.peg.1655

144. MNXR96862_e
   H2O [cytosol] + ATP [cytosol] + Co2+ [extracellular space] → H+ [cytosol] + ADP [cytosol] + Phosphate [cytosol] + Co2+ [cytosol]
   Genes: Soil764|Soil764.peg.3635 or Soil764|Soil764.peg.876 or (Soil764|Soil764.peg.2665 and Soil764|Soil764.peg.875)

145. MNXR96819_e
   H2O [cytosol] + ATP [cytosol] + Co2+ [cytosol] → H+ [cytosol] + ADP [cytosol] + Phosphate [cytosol] + Co2+ [extracellular space]
   Genes: Soil764|Soil764.peg.2098